Aromatic Compound degradation in an organism or community that the file does not name
Subsystem of SRR9206218.asm1 (Gibbons-Lab/2021_microbiome_course_data), a genome-scale metabolic model of an organism or community that the file does not name. It holds 6 reactions and 3 genes.
The model file names no subsystems; reactions are grouped by the subsystem or pathway that their identifiers have in BiGG, VMH, KEGG or MetaCyc, so a group may be only a fragment of its pathway.

1. Benzoate CoA ligase (BCOALIG), EC 6.2.1.25
   ATP + Benzoate + CoA + 4 H+ => AMP + Benzoyl-CoA + Diphosphate  (cytosol)
   Genes: k141_414_22
   Rhea 10132, 10133; KEGG R01422; MetaNetX MNXR96223

2. Benzoylsuccinyl-CoA thiolase (BSCT)
   CoA + 4 H+ + O-Succinylbenzoyl-CoA <=> Benzoyl-CoA + Succinyl-CoA  (cytosol)
   MetaNetX MNXR96324

3. Succinyl:benzoate CoA transferase (SUCBZT1)
   Benzoate + 4 H+ + Succinyl-CoA <=> Benzoyl-CoA + Succinate  (cytosol)
   Genes: k141_1005_32
   MetaNetX MNXR104614

4. Succinyl:4-hydroxybenzoate CoA transferase (SUCBZT2)
   4-Hydroxybenzoate + Succinyl-CoA <=> 4 hydroxybenoyl CoA + Succinate  (cytosol)
   Genes: k141_1005_32
   MetaNetX MNXR104615

5. 4-hydroxybenzoate--coenzyme A ligase (BCOALIG2), EC 6.2.1.27
   4-Hydroxybenzoate + ATP + CoA => 4 hydroxybenoyl CoA + AMP + Diphosphate  (cytosol)
   Genes: k141_414_22
   Rhea 23116, 23117; KEGG R01300; MetaNetX MNXR96224

6. 2-[hydroxy(phenyl)methyl]-succinyl-CoA dehydrogenase (HMPSCD)
   (Hydroxymethylphenyl)succinyl-CoA + NAD+ <=> H+ + NADH + O-Succinylbenzoyl-CoA  (cytosol)
   Genes: k141_984_54
   MetaNetX MNXR100668

Genes: k141_414_22, k141_984_54, k141_1005_32